# Metabolic pathways - Acinetobacter bouvetii (part 6 of 7)
KEGG pathway abou01100
Organism: Acinetobacter bouvetii (Prokaryotes > Bacteria > other Gammaproteobacteria > Acinetobacter)
Projected from a reference pathway through KEGG orthologs, so not all of it need apply to this organism.

Further reactions
- 3-Sulfino-L-alanine <=> Sulfur dioxide. 3-Sulfino-L-alanine <=> L-Alanine + Sulfur dioxide (R00863, EC 4.1.1.12). Catalysed by aspartate 4-decarboxylase: asdA (ACBO_17400).
- L-Cysteine + [Enzyme]-cysteine <=> [Enzyme]-S-sulfanylcysteine. [Enzyme]-cysteine + L-Cysteine <=> [Enzyme]-S-sulfanylcysteine + L-Alanine (R07460, EC 2.8.1.7). Catalysed by cysteine desulfurase: iscS (ACBO_14320).
- Pyruvate <=> (R)-Lactate. (R)-Lactate + Quinone <=> Pyruvate + Hydroquinone (R11591, EC 1.1.5.12). Catalysed by D-lactate dehydrogenase (quinone): dld.
- Mercaptopyruvate <=> L-Cysteine. L-Cysteine + 2-Oxoglutarate <=> Mercaptopyruvate + Glutamate (R00896, EC 2.6.1.1). Catalysed by aspartate aminotransferase: aspC.
- Oxaloacetate <=> L-Aspartate. L-Aspartate + H2O + Oxygen <=> Oxaloacetate + Ammonia + Hydrogen peroxide (R00357, EC 1.4.3.16). Catalysed by L-aspartate oxidase: nadB.
- Glyoxylate <=> Glycolate. Glycolate + NAD+ <=> Glyoxylate + NADH + H+ (R00717, EC 1.1.1.29). Catalysed by glycerate dehydrogenase: hprA.
- 2-Oxoglutarate <=> Succinyl-CoA. 2-Oxoglutarate + CoA + NAD+ <=> Succinyl-CoA + CO2 + NADH + H+ (R08549, EC 1.2.1.105). Catalysed by 2-oxoglutarate dehydrogenase E1 component: sucA; dihydrolipoyl dehydrogenase: pdhD, lpdG; 2-oxoglutarate dehydrogenase E2 component (dihydrolipoamide succinyltransferase): sucB.
- Succinate semialdehyde <=> 2,4-Dihydroxyhept-2-enedioate. Succinate semialdehyde + Pyruvate <=> 2,4-Dihydroxyhept-2-enedioate (R01647, EC 4.1.2.52). Catalysed by 4-hydroxy-2-oxoheptanedioate aldolase: ACBO_11700, ACBO_14070.
- 2-Hydroxy-2,4-pentadienoate <=> 2-Hydroxy-6-oxonona-2,4-diene-1,9-dioate. 2-Hydroxy-2,4-pentadienoate + Succinate <=> 2-Hydroxy-6-oxonona-2,4-diene-1,9-dioate + H2O (R02603, EC 3.7.1.14). Catalysed by 2-hydroxy-6-oxonona-2,4-dienedioate hydrolase: ACBO_15420.
- 2-Hydroxy-2,4-pentadienoate <=> 2-Hydroxy-6-oxoocta-2,4,7-trienoate. 2-Hydroxy-6-oxoocta-2,4,7-trienoate + H2O <=> 2-Hydroxy-2,4-pentadienoate + Acrylic acid (R05362, EC 3.7.1.9). Catalysed by 2-hydroxymuconate-semialdehyde hydrolase: ACBO_15400, ACBO_27720.
- 2-Methylpropanoyl-CoA <=> 2-Methylprop-2-enoyl-CoA. 2-Methylpropanoyl-CoA + Acceptor <=> 2-Methylprop-2-enoyl-CoA + Reduced acceptor (R02661, EC 1.3.8.7). Catalysed by acyl-CoA dehydrogenase: ACBO_16920, acadM.
- 2-Methylprop-2-enoyl-CoA <=> (S)-3-Hydroxyisobutyryl-CoA. 2-Methylprop-2-enoyl-CoA + H2O <=> (S)-3-Hydroxyisobutyryl-CoA (R04224, EC 4.2.1.17). Catalysed by 3-hydroxyacyl-CoA dehydrogenase / enoyl-CoA hydratase / 3-hydroxybutyryl-CoA epimerase: ACBO_25290; 3-hydroxyacyl-CoA dehydrogenase / enoyl-CoA hydratase / 3-hydroxybutyryl-CoA epimerase / enoyl-CoA isomerase: fadB.
- (S)-3-Hydroxyisobutyrate <=> (S)-Methylmalonate semialdehyde. (S)-3-Hydroxyisobutyrate + NAD+ <=> (S)-Methylmalonate semialdehyde + NADH + H+ (R05066, EC 1.1.1.31). Catalysed by 3-hydroxyisobutyrate dehydrogenase: ACBO_17910, ACBO_20390.
- (9Z,12Z,15Z)-Octadecatrienoic acid <=> Phosphatidylcholine. Phosphatidylcholine + H2O <=> 1-Acyl-sn-glycero-3-phosphocholine + (9Z,12Z,15Z)-Octadecatrienoic acid (R07859, EC 3.1.1.4). Catalysed by phospholipase A1/A2: pldA (ACBO_14490).
- (9Z,12Z,15Z)-Octadecatrienoic acid <=> Phosphatidylcholine. Phosphatidylcholine + H2O <=> 2-Acyl-sn-glycero-3-phosphocholine + (9Z,12Z,15Z)-Octadecatrienoic acid (R07860, EC 3.1.1.32). Catalysed by phospholipase A1/A2: pldA.
- D-Phenylalanine <=> Phenylpyruvate. D-Phenylalanine + H2O + Quinone <=> Phenylpyruvate + Ammonia + Hydroquinone (R01374, EC 1.4.5.1). Catalysed by D-amino-acid dehydrogenase: dadA (ACBO_07090), dadA3 (ACBO_17550).
- Phenylpyruvate <=> 2-Hydroxyphenylacetate. Phenylpyruvate + Oxygen <=> 2-Hydroxyphenylacetate + CO2 (R01372, EC 1.13.11.27). Catalysed by 4-hydroxyphenylpyruvate dioxygenase: hpd.
- 2-Phenylacetamide <=> Phenylacetic acid. 2-Phenylacetamide + H2O <=> Phenylacetic acid + Ammonia (R02540, EC 3.5.1.4). Catalysed by amidase: ACBO_15300, gatAX (ACBO_21530).
- L-Phenylalanine <=> 2-Phenylacetamide. L-Phenylalanine + Oxygen <=> 2-Phenylacetamide + CO2 (R00698, EC 1.11.1.21). Catalysed by catalase-peroxidase: katG1 (ACBO_27570).
- (S)-4-Hydroxymandelate <=> 4-Hydroxyphenylglyoxylate. (S)-4-Hydroxymandelate + Oxygen <=> 4-Hydroxyphenylglyoxylate + Hydrogen peroxide (R06633, EC 1.1.3.46). Catalysed by 4-hydroxymandelate oxidase: ACBO_26740.
- 4-Hydroxyphenylacetate <=> 3,4-Dihydroxyphenylacetate. 4-Hydroxyphenylacetate + Oxygen + NADH + H+ <=> 3,4-Dihydroxyphenylacetate + NAD+ + H2O (R02698, EC 1.14.14.9). Catalysed by 4-hydroxyphenylacetate 3-hydroxylase, reductase component: ACBO_11770; 4-hydroxyphenylacetate 3-monooxygenase: ACBO_11760.
- 4-Coumaryl alcohol <=> p-Hydroxyphenyl lignin (R04007, EC 1.11.1.21). Catalysed by catalase-peroxidase: katG1.
- Coniferyl alcohol <=> Guaiacyl lignin (R02596, EC 1.11.1.21). Catalysed by catalase-peroxidase: katG1.
- Sinapyl alcohol <=> Syringyl lignin (R03919, EC 1.11.1.21). Catalysed by catalase-peroxidase: katG1.
- Itaconate <=> Itaconyl-CoA. ATP + Itaconate + CoA <=> ADP + Orthophosphate + Itaconyl-CoA (R02404, EC 6.2.1.5). Catalysed by succinyl-CoA synthetase alpha subunit: sucD; succinyl-CoA synthetase beta subunit: sucC.
- GTP <=> GMP. GTP + H2O <=> GMP + Diphosphate (R00426, EC 3.6.1.9). Catalysed by nucleoside triphosphate diphosphatase: mazG.
- GTP <=> Guanosine 3'-diphosphate 5'-triphosphate. ATP + GTP <=> AMP + Guanosine 3'-diphosphate 5'-triphosphate (R00429, EC 2.7.6.5). Catalysed by GTP pyrophosphokinase: relA (ACBO_05290); GTP diphosphokinase / guanosine-3',5'-bis(diphosphate) 3'-diphosphatase: spoT (ACBO_03040).
- Guanosine 3'-diphosphate 5'-triphosphate <=> Guanosine 3',5'-bis(diphosphate). Guanosine 3'-diphosphate 5'-triphosphate + H2O <=> Guanosine 3',5'-bis(diphosphate) + Orthophosphate (R03409, EC 3.6.1.11, 3.6.1.40). Catalysed by exopolyphosphatase / guanosine-5'-triphosphate,3'-diphosphate pyrophosphatase: ppx (ACBO_25770).
- Guanosine 3',5'-bis(diphosphate) <=> GDP. Guanosine 3',5'-bis(diphosphate) + H2O <=> GDP + Diphosphate (R00336, EC 3.1.7.2). Catalysed by GTP diphosphokinase / guanosine-3',5'-bis(diphosphate) 3'-diphosphatase: spoT.
- GTP <=> 3',5'-Cyclic GMP. GTP <=> 3',5'-Cyclic GMP + Diphosphate (R00434, EC 4.6.1.1). Catalysed by adenylate cyclase: cyaA (ACBO_14260).
- Guanine <=> GMP. GMP + Diphosphate <=> Guanine + 5-Phospho-alpha-D-ribose 1-diphosphate (R01229, EC 2.4.2.22, 2.4.2.8). Catalysed by hypoxanthine phosphoribosyltransferase: hpt (ACBO_30910); xanthine phosphoribosyltransferase: xpt (ACBO_04430).
- Xanthine <=> Xanthosine 5'-phosphate. Xanthosine 5'-phosphate + Diphosphate <=> Xanthine + 5-Phospho-alpha-D-ribose 1-diphosphate (R02142, EC 2.4.2.22, 2.4.2.8). Catalysed by hypoxanthine phosphoribosyltransferase: hpt; xanthine phosphoribosyltransferase: xpt.
- Xanthosine 5'-phosphate <=> Xanthosine. Xanthosine 5'-phosphate + H2O <=> Xanthosine + Orthophosphate (R02719, EC 3.1.3.5). Catalysed by 5'/3'-nucleotidase: surE.
- Xanthosine <=> Xanthine. Xanthosine + Orthophosphate <=> Xanthine + alpha-D-Ribose 1-phosphate (R02297, EC 2.4.2.1). Catalysed by purine/pyrimidine-nucleoside phosphorylase: ACBO_02420.
- dGTP <=> dGMP. dGTP + H2O <=> dGMP + Diphosphate (R01855, EC 3.6.1.-). Catalysed by XTP/dITP diphosphohydrolase: ACBO_26800.
- dGTP <=> Deoxyguanosine. dGTP + H2O <=> Deoxyguanosine + Triphosphate (R01856, EC 3.1.5.1). Catalysed by dGTPase: dgt (ACBO_20970).
- Deoxyguanosine <=> dGMP. dGMP + H2O <=> Deoxyguanosine + Orthophosphate (R01968, EC 3.1.3.5). Catalysed by 5'/3'-nucleotidase: surE.
- Dihydrofolate <=> Folate. Dihydrofolate + NAD+ <=> Folate + NADH + H+ (R02235, EC 1.5.1.3). Catalysed by dihydrofolate reductase: folA_2.
- Folate <=> Tetrahydrofolate. Tetrahydrofolate + 2 NAD+ <=> Folate + 2 NADH + 2 H+ (R00937, EC 1.5.1.3). Catalysed by dihydrofolate reductase: folA_2.
- Tetrahydrofolate <=> 10-Formyltetrahydrofolate. 10-Formyltetrahydrofolate + H2O <=> Formate + Tetrahydrofolate (R00944, EC 3.5.1.10). Catalysed by formyltetrahydrofolate deformylase: purU1 (ACBO_27010).
- Folinic acid <=> 5,10-Methenyltetrahydrofolate. ATP + Folinic acid + H+ <=> ADP + Orthophosphate + 5,10-Methenyltetrahydrofolate (R02301, EC 6.3.3.2). Catalysed by 5-formyltetrahydrofolate cyclo-ligase: ACBO_22410.
- Tetrahydrofolate <=> 10-Formyltetrahydrofolate. L-Methionyl-tRNA + 10-Formyltetrahydrofolate <=> Tetrahydrofolate + N-Formylmethionyl-tRNA (R03940, EC 2.1.2.9). Catalysed by methionyl-tRNA formyltransferase: fmt (ACBO_00250).
- Tetrahydrofolate <=> 5,10-Methenyltetrahydrofolate. 5'-Phosphoribosylglycinamide + 5,10-Methenyltetrahydrofolate + H2O <=> 5'-Phosphoribosyl-N-formylglycinamide + Tetrahydrofolate (R04326, EC 2.1.2.2). Catalysed by phosphoribosylglycinamide formyltransferase 1: purN.
- Folate <=> Tetrahydrofolate. Tetrahydrofolate + 2 NADP+ <=> Folate + 2 NADPH + 2 H+ (R00940, EC 1.5.1.3). Catalysed by dihydrofolate reductase: folA_2.
- Dihydrofolate <=> Folate. Dihydrofolate + NADP+ <=> Folate + NADPH + H+ (R02236, EC 1.5.1.3). Catalysed by dihydrofolate reductase: folA_2.
- L-Methionine <=> Methanethiol. O-Acetyl-L-homoserine + Methanethiol <=> L-Methionine + Acetate (R00651, EC 2.5.1.49). Catalysed by O-acetylhomoserine (thiol)-lyase: metY (ACBO_02660).
- Thiosulfate <=> Sulfite. Thiosulfate + Cyanide ion <=> Sulfite + Thiocyanate (R01931, EC 2.8.1.1). Catalysed by thiosulfate/3-mercaptopyruvate sulfurtransferase: rhdA.
- P1,P4-Bis(5'-adenosyl)tetraphosphate <=> ADP. P1,P4-Bis(5'-adenosyl)tetraphosphate + H2O <=> 2 ADP (R00125, EC 3.6.1.41). Catalysed by bis(5'-nucleosyl)-tetraphosphatase (symmetrical): apaH (ACBO_25480).
- Adenosine <=> Adenine. Adenosine + Orthophosphate <=> Adenine + alpha-D-Ribose 1-phosphate (R01561, EC 2.4.2.1). Catalysed by purine-nucleoside/S-methyl-5'-thioadenosine phosphorylase / adenosine deaminase: ACBO_08830; purine/pyrimidine-nucleoside phosphorylase: ACBO_02420.
- AMP <=> Adenine. AMP + Diphosphate <=> Adenine + 5-Phospho-alpha-D-ribose 1-diphosphate (R00190, EC 2.4.2.7). Catalysed by adenine phosphoribosyltransferase: apt (ACBO_23290).
- ATP <=> AMP. ATP + H2O <=> AMP + Diphosphate (R00087, EC 3.6.1.9). Catalysed by nucleoside triphosphate diphosphatase: mazG.
- ATP <=> 3',5'-Cyclic AMP. ATP <=> 3',5'-Cyclic AMP + Diphosphate (R00089, EC 4.6.1.1). Catalysed by adenylate cyclase: cyaA.
- 3',5'-Cyclic AMP <=> AMP. 3',5'-Cyclic AMP + H2O <=> AMP (R00191, EC 3.1.4.53). Catalysed by 3',5'-cyclic-AMP phosphodiesterase: icc (ACBO_02270).
- dADP <=> dAMP. ATP + dAMP <=> ADP + dADP (R01547, EC 2.7.4.3). Catalysed by adenylate kinase: adk.
- dAMP <=> Deoxyadenosine. dAMP + H2O <=> Deoxyadenosine + Orthophosphate (R02088, EC 3.1.3.5). Catalysed by 5'/3'-nucleotidase: surE.
- Dimethyl sulfone <=> Methanesulfonic acid. Dimethyl sulfone + 2 Reduced FMN + 2 Oxygen <=> Methanesulfonic acid + Formaldehyde + 2 FMN + 2 H2O (R10203, EC 1.14.14.35). Catalysed by dimethylsulfone monooxygenase: ssuD_1 (ACBO_29530).
- Methanesulfonic acid <=> Sulfite. Methanesulfonic acid + Reduced FMN + Oxygen <=> FMN + Sulfite + H2O + Formaldehyde (R10206, EC 1.14.14.34, 1.14.14.5). Catalysed by FMN reductase: msuE (ACBO_29520); alkanesulfonate monooxygenase: ssuD_2 (ACBO_30600).
- Cob(I)yrinate a,c diamide <=> Adenosyl cobyrinate a,c diamide. Cob(I)yrinate a,c diamide + ATP <=> Adenosyl cobyrinate a,c diamide + Triphosphate (R05220, EC 2.5.1.17). Catalysed by cob(I)alamin adenosyltransferase: ACBO_06030.
- 1-(5'-Phosphoribosyl)-5-amino-4-imidazolecarboxamide <=> 5-Amino-4-imidazolecarboxyamide. 1-(5'-Phosphoribosyl)-5-amino-4-imidazolecarboxamide + Diphosphate <=> 5-Amino-4-imidazolecarboxyamide + 5-Phospho-alpha-D-ribose 1-diphosphate (R04378, EC 2.4.2.7). Catalysed by adenine phosphoribosyltransferase: apt.
- Hypoxanthine <=> Adenine. Adenine + H2O <=> Hypoxanthine + Ammonia (R01244, EC 3.5.4.2). Catalysed by adenine deaminase: add (ACBO_10930).
- IMP <=> Hypoxanthine. IMP + Diphosphate <=> Hypoxanthine + 5-Phospho-alpha-D-ribose 1-diphosphate (R01132, EC 2.4.2.8). Catalysed by hypoxanthine phosphoribosyltransferase: hpt.
- Dimethylallyl diphosphate <=> tRNA containing 6-isopentenyladenosine. Dimethylallyl diphosphate + tRNA adenine <=> Diphosphate + tRNA containing 6-isopentenyladenosine (R01122, EC 2.5.1.75). Catalysed by tRNA dimethylallyltransferase: miaA (ACBO_19570).
- 3-Methyl-2-oxobutanoic acid <=> L-Valine. L-Valine + Pyruvate <=> 3-Methyl-2-oxobutanoic acid + L-Alanine (R01215, EC 2.6.1.66). Catalysed by alanine-synthesizing transaminase: ACBO_11230.
- D-Fructose 1-phosphate <=> Glycerone phosphate. D-Fructose 1-phosphate <=> Glycerone phosphate + D-Glyceraldehyde (R02568, EC 4.1.2.13). Catalysed by fructose-bisphosphate aldolase, class II: fba.
- CTP <=> CMP. CTP + H2O <=> CMP + Diphosphate (R00515, EC 3.6.1.9, 3.6.1.-). Catalysed by nucleoside triphosphate diphosphatase: mazG; nucleoside triphosphate pyrophosphatase: ACBO_07900.
- CMP <=> Cytidine. CMP + H2O <=> Cytidine + Orthophosphate (R00511, EC 3.1.3.5). Catalysed by 5'/3'-nucleotidase: surE.
- Cytidine <=> Cytosine. Cytidine + Orthophosphate <=> Cytosine + alpha-D-Ribose 1-phosphate (R02296, EC 2.4.2.2). Catalysed by purine/pyrimidine-nucleoside phosphorylase: ACBO_02420.
- CDP <=> CMP. ATP + CMP <=> ADP + CDP (R00512, EC 2.7.4.25). Catalysed by CMP/dCMP kinase: cmk (ACBO_19300).
- dCTP <=> dUTP. dCTP + H2O <=> dUTP + Ammonia (R02325, EC 3.5.4.13). Catalysed by dCTP deaminase: dcd (ACBO_24140).
- dUDP <=> dUMP. ATP + dUMP <=> ADP + dUDP (R02098, EC 2.7.4.9). Catalysed by dTMP kinase: tmk.
- Cadaverine <=> 5-Aminopentanal. Cadaverine + H2O + Oxygen <=> 5-Aminopentanal + Ammonia + Hydrogen peroxide (R06740, EC 1.4.3.21). Catalysed by primary-amine oxidase: tynA (ACBO_09500).
- L-Serine <=> 5,10-Methylenetetrahydromethanopterin. L-Serine + 5,6,7,8-Tetrahydromethanopterin <=> 5,10-Methylenetetrahydromethanopterin + Glycine + H2O (R09099, EC 2.1.2.1). Catalysed by glycine hydroxymethyltransferase: glyA.
- N-Acetyl-D-glucosamine <=> N-Acetyl-alpha-D-glucosamine 1-phosphate. N-Acetyl-D-glucosamine + ATP <=> N-Acetyl-alpha-D-glucosamine 1-phosphate + ADP (R08968, EC 2.7.1.162, 2.7.1.-). Catalysed by N-acetylmuramate 1-kinase: ACBO_19530.
- Chitobiose <=> N-Acetyl-D-glucosamine. Chitobiose + H2O <=> 2 N-Acetyl-D-glucosamine (R00022, EC 3.2.1.52). Catalysed by beta-N-acetylhexosaminidase: nagZ (ACBO_26560).
- Uroporphyrinogen I <=> Coproporphyrinogen I. Uroporphyrinogen I <=> Coproporphyrinogen I + 4 CO2 (R04972, EC 4.1.1.37). Catalysed by uroporphyrinogen decarboxylase: hemE.
- Heme <=> Heme O. Heme + H2O + trans,trans-Farnesyl diphosphate <=> Heme O + Diphosphate (R07411, EC 2.5.1.141). Catalysed by heme o synthase: cyoE (ACBO_18710).
- Hydroxyproline <=> L-1-Pyrroline-3-hydroxy-5-carboxylate. Hydroxyproline + NAD+ <=> L-1-Pyrroline-3-hydroxy-5-carboxylate + NADH + H+ (R03291, EC 1.5.1.2). Catalysed by pyrroline-5-carboxylate reductase: proC.
- Hydroxyproline <=> L-1-Pyrroline-3-hydroxy-5-carboxylate. Hydroxyproline + NADP+ <=> L-1-Pyrroline-3-hydroxy-5-carboxylate + NADPH + H+ (R03293, EC 1.5.1.2). Catalysed by pyrroline-5-carboxylate reductase: proC.
- alpha-D-Ribose 1-phosphate <=> D-Ribose 5-phosphate (R01057, EC 5.4.2.2). Catalysed by phosphomannomutase / phosphoglucomutase: algC.
- UMP <=> UTP. UTP + H2O <=> UMP + Diphosphate (R00662, EC 3.6.1.9, 3.6.1.-). Catalysed by nucleoside triphosphate diphosphatase: mazG; nucleoside triphosphate pyrophosphatase: ACBO_07900.
- UMP <=> Uridine. UMP + H2O <=> Uridine + Orthophosphate (R00963, EC 3.1.3.5). Catalysed by 5'/3'-nucleotidase: surE.
- UMP <=> Uracil. UMP + Diphosphate <=> Uracil + 5-Phospho-alpha-D-ribose 1-diphosphate (R00966, EC 2.4.2.9). Catalysed by uracil phosphoribosyltransferase: upp (ACBO_24450).
- Thiamin diphosphate <=> Thiamin monophosphate. Thiamin diphosphate + H2O <=> Thiamin monophosphate + Orthophosphate (R00615, EC 3.6.1.-). Catalysed by ribosome biogenesis GTPase / thiamine phosphate phosphatase: engC.
- Thiamin diphosphate <=> Thiamin triphosphate. Thiamin diphosphate + ADP <=> Thiamin triphosphate + AMP (R11319, EC 2.7.4.3). Catalysed by adenylate kinase: adk.
- 1-Phosphatidyl-D-myo-inositol <=> Inositol 1-phosphate. 1-Phosphatidyl-D-myo-inositol + H2O <=> Inositol 1-phosphate + 1,2-Diacyl-sn-glycerol (R03332, EC 3.1.4.3). Catalysed by phospholipase C: plcN (ACBO_30460).
- Inositol 1-phosphate <=> myo-Inositol. Inositol 1-phosphate + H2O <=> myo-Inositol + Orthophosphate (R01185, EC 3.1.3.25). Catalysed by myo-inositol-1(or 4)-monophosphatase: suhB.
- Menaquinone <=> Menaquinol. Menaquinone + H+ + NADH <=> Menaquinol + NAD+ (R02964, EC 1.6.5.2). Catalysed by NAD(P)H dehydrogenase (quinone): ACBO_04390, wrbA (ACBO_08840); NAD(P)H dehydrogenase (quinone): ACBO_20180.
- 2-Polyprenyl-6-methoxyphenol <=> 2-Polyprenyl-6-methoxy-1,4-benzoquinone. 2-Polyprenyl-6-methoxyphenol + Oxygen <=> 2-Polyprenyl-6-methoxy-1,4-benzoquinone + H2O (R08773, EC 1.14.13.-). Catalysed by 2-octaprenyl-6-methoxyphenol hydroxylase: ubiH.
- 2-Polyprenyl-6-methoxy-1,4-benzoquinone <=> 2-Polyprenyl-3-methyl-6-methoxy-1,4-benzoquinone. 2-Polyprenyl-6-methoxy-1,4-benzoquinone + S-Adenosyl-L-methionine <=> 2-Polyprenyl-3-methyl-6-methoxy-1,4-benzoquinone + S-Adenosyl-L-homocysteine (R08774). Catalysed by demethylmenaquinone methyltransferase / 2-methoxy-6-polyprenyl-1,4-benzoquinol methylase: ubiE.
- 2-Polyprenyl-3-methyl-6-methoxy-1,4-benzoquinone <=> 2-Polyprenyl-3-methyl-5-hydroxy-6-methoxy-1,4-benzoquinone. 2-Polyprenyl-3-methyl-6-methoxy-1,4-benzoquinone + Reduced acceptor + Oxygen <=> 2-Polyprenyl-3-methyl-5-hydroxy-6-methoxy-1,4-benzoquinone + Acceptor + H2O (R08775, EC 1.14.13.-). Catalysed by 3-demethoxyubiquinol 3-hydroxylase: coq7.
- Links Ubiquinol and Ubiquinone. 2 Ubiquinol + Oxygen + 4 H+ <=> 2 Ubiquinone + 2 H2O + 4 H+ (R11325, EC 7.1.1.7). Catalysed by cytochrome bd ubiquinol oxidase subunit I: cioA (ACBO_09880), cydA (ACBO_17960); cytochrome bd ubiquinol oxidase subunit II: cioB (ACBO_09870), cydB (ACBO_17970).
- Links Ubiquinol and Ubiquinone. 2 Ubiquinol + Oxygen + 8 H+ <=> 2 Ubiquinone + 2 H2O + 8 H+ (R11335, EC 7.1.1.3). Catalysed by cytochrome o ubiquinol oxidase subunit II: cyoA (ACBO_18670); cytochrome o ubiquinol oxidase subunit I: cyoB (ACBO_18680).
- meso-2,6-Diaminoheptanedioate <=> UDP-N-acetylmuramoyl-L-alanyl-gamma-D-glutamyl-meso-2,6-diaminopimelate. ATP + UDP-N-acetylmuramoyl-L-alanyl-D-glutamate + meso-2,6-Diaminoheptanedioate <=> ADP + Orthophosphate + UDP-N-acetylmuramoyl-L-alanyl-gamma-D-glutamyl-meso-2,6-diaminopimelate (R02788, EC 6.3.2.13). Catalysed by UDP-N-acetylmuramoyl-L-alanyl-D-glutamate--2,6-diaminopimelate ligase: murE (ACBO_02790).
- UDP-N-acetylmuramoyl-L-alanyl-gamma-D-glutamyl-meso-2,6-diaminopimelate <=> UDP-N-acetylmuramoyl-L-alanyl-D-glutamyl-6-carboxy-L-lysyl-D-alanyl-D-alanine. ATP + UDP-N-acetylmuramoyl-L-alanyl-gamma-D-glutamyl-meso-2,6-diaminopimelate + D-Alanyl-D-alanine <=> ADP + Orthophosphate + UDP-N-acetylmuramoyl-L-alanyl-D-glutamyl-6-carboxy-L-lysyl-D-alanyl-D-alanine (R04617, EC 6.3.2.10). Catalysed by UDP-N-acetylmuramoyl-tripeptide--D-alanyl-D-alanine ligase: murF (ACBO_02800).
- UDP-N-acetylmuramoyl-L-alanyl-D-glutamyl-6-carboxy-L-lysyl-D-alanyl-D-alanine <=> Undecaprenyl-diphospho-N-acetylmuramoyl-L-alanyl-D-glutamyl-meso-2,6-diaminopimeloyl-D-alanyl-D-alanine. UDP-N-acetylmuramoyl-L-alanyl-D-glutamyl-6-carboxy-L-lysyl-D-alanyl-D-alanine + di-trans,poly-cis-Undecaprenyl phosphate <=> UMP + Undecaprenyl-diphospho-N-acetylmuramoyl-L-alanyl-D-glutamyl-meso-2,6-diaminopimeloyl-D-alanyl-D-alanine (R05630, EC 2.7.8.13). Catalysed by phospho-N-acetylmuramoyl-pentapeptide-transferase: mraY (ACBO_02810).
- Undecaprenyl-diphospho-N-acetylmuramoyl-L-alanyl-D-glutamyl-meso-2,6-diaminopimeloyl-D-alanyl-D-alanine <=> Undecaprenyl-diphospho-N-acetylmuramoyl-(N-acetylglucosamine)-L-alanyl-D-glutamyl-meso-2,6-diaminopimeloyl-D-alanyl-D-alanine. Undecaprenyl-diphospho-N-acetylmuramoyl-L-alanyl-D-glutamyl-meso-2,6-diaminopimeloyl-D-alanyl-D-alanine + UDP-N-acetyl-alpha-D-glucosamine <=> Undecaprenyl-diphospho-N-acetylmuramoyl-(N-acetylglucosamine)-L-alanyl-D-glutamyl-meso-2,6-diaminopimeloyl-D-alanyl-D-alanine + UDP (R05032, EC 2.4.1.227). Catalysed by UDP-N-acetylglucosamine--N-acetylmuramyl-(pentapeptide) pyrophosphoryl-undecaprenol N-acetylglucosamine transferase: murG (ACBO_29850).
- UDP-glucose <=> D-Glucose 1-phosphate. UDP-glucose + H2O <=> UMP + D-Glucose 1-phosphate (R00287, EC 3.6.1.9). Catalysed by nucleoside triphosphate diphosphatase: mazG.
- 5-Dehydro-4-deoxy-D-glucarate <=> 2,5-Dioxopentanoate. 5-Dehydro-4-deoxy-D-glucarate <=> 2,5-Dioxopentanoate + H2O + CO2 (R02279, EC 4.2.1.41). Catalysed by 5-dehydro-4-deoxyglucarate dehydratase: ACBO_15500.
- O-Succinyl-L-homoserine <=> L-Homocysteine. O-Succinyl-L-homoserine + Hydrogen sulfide <=> L-Homocysteine + Succinate (R01288, EC 2.5.1.-). Catalysed by O-succinylhomoserine sulfhydrylase: metZ (ACBO_17890).
- Toluate <=> cis-1,2-Dihydroxy-4-methylcyclohexa-3,5-diene-1-carboxylate. Toluate + Oxygen + NADPH + H+ <=> cis-1,2-Dihydroxy-4-methylcyclohexa-3,5-diene-1-carboxylate + NADP+ (R05291, EC 1.14.12.-). Catalysed by benzoate/toluate 1,2-dioxygenase subunit alpha: benA; benzoate/toluate 1,2-dioxygenase subunit beta: benB; benzoate/toluate 1,2-dioxygenase reductase component: benC.
- cis-1,2-Dihydroxy-4-methylcyclohexa-3,5-diene-1-carboxylate <=> 4-Methylcatechol. cis-1,2-Dihydroxy-4-methylcyclohexa-3,5-diene-1-carboxylate + NADP+ <=> 4-Methylcatechol + CO2 + NADPH + H+ (R05293, EC 1.3.1.67). Catalysed by dihydroxycyclohexadiene carboxylate dehydrogenase: benD.
- (Indol-3-yl)acetamide <=> Indole-3-acetate. (Indol-3-yl)acetamide + H2O <=> Indole-3-acetate + Ammonia (R03096, EC 3.5.1.4). Catalysed by amidase: ACBO_15300, gatAX.
- 3-Oxoadipyl-CoA <=> 3-Oxoadipate. Succinyl-CoA + 3-Oxoadipate <=> Succinate + 3-Oxoadipyl-CoA (R02990, EC 2.8.3.6). Catalysed by 3-oxoadipate CoA-transferase, alpha subunit: catI_1 (ACBO_09970), catI_2 (ACBO_16070); 3-oxoadipate CoA-transferase, beta subunit: pcaJ_1 (ACBO_09980), pcaJ_2 (ACBO_16080).
- 3-Hydroxyanthranilate <=> Cinnavalininate. 2 3-Hydroxyanthranilate + 4 Oxygen <=> Cinnavalininate + 2 Superoxide + 2 Hydrogen peroxide + 2 H+ (R02670, EC 1.11.1.21, 1.11.1.6). Catalysed by catalase: katB (ACBO_30250); catalase-peroxidase: katG1.
- Nicotinate D-ribonucleotide <=> Nicotinate. Nicotinate D-ribonucleotide + Diphosphate + ADP + Orthophosphate <=> Nicotinate + 5-Phospho-alpha-D-ribose 1-diphosphate + ATP + H2O + H+ (R01724, EC 6.3.4.21). Catalysed by nicotinate phosphoribosyltransferase: pncB (ACBO_30230).
- Nicotinate <=> Nicotinamide. Nicotinamide + H2O <=> Nicotinate + Ammonia (R01268, EC 3.5.1.19). Catalysed by nicotinamidase/pyrazinamidase: pncA (ACBO_30330).
- Nicotinate D-ribonucleotide <=> Deamino-NAD+. Deamino-NAD+ + H2O <=> AMP + Nicotinate D-ribonucleotide (R03004, EC 3.6.1.22, 3.6.1.9). Catalysed by NAD+ diphosphatase: nudC (ACBO_22230); nucleoside triphosphate diphosphatase: mazG.
- Nicotinate D-ribonucleotide <=> Nicotinate D-ribonucleoside. Nicotinate D-ribonucleotide + H2O <=> Nicotinate D-ribonucleoside + Orthophosphate (R03346, EC 3.1.3.5). Catalysed by 5'/3'-nucleotidase: surE.
- NAD+ <=> NADP+. ATP + NAD+ <=> ADP + NADP+ (R00104, EC 2.7.1.23). Catalysed by NAD+ kinase: nadK (ACBO_10770).
- NAD+ <=> NADP+. NADPH + NAD+ <=> NADP+ + NADH (R00112, EC 1.6.1.1). Catalysed by NAD(P) transhydrogenase: sthA (ACBO_20350).
- NAD+ <=> Nicotinamide. NAD+ + Histone N6-acetyl-L-lysine + H2O <=> Nicotinamide + Histone-L-lysine + O-Acetyl-ADP-ribose + H+ (R10633, EC 2.3.1.286). Catalysed by NAD-dependent protein deacetylase/lipoamidase: npdA (ACBO_16160).
- NAD+ <=> Nicotinamide. NAD+ + Protein N6-acetyl-L-lysine + H2O <=> Nicotinamide + Protein lysine + O-Acetyl-ADP-ribose + H+ (R10634, EC 2.3.1.286). Catalysed by NAD-dependent protein deacetylase/lipoamidase: npdA.
- NAD+ <=> NADP+. NADPH + NAD+ + H+ <=> NADP+ + NADH + H+ (R13176, EC 7.1.1.1). Catalysed by proton-translocating NAD(P)+ transhydrogenase subunit alpha: pntA1 (ACBO_05160), pntAB (ACBO_05170); proton-translocating NAD(P)+ transhydrogenase subunit beta: pntB (ACBO_05180).
- dGDP <=> dGMP. ATP + dGMP <=> ADP + dGDP (R02090, EC 2.7.4.8). Catalysed by guanylate kinase: gmk.
- dCDP <=> dCMP. ATP + dCMP <=> ADP + dCDP (R01665, EC 2.7.4.25). Catalysed by CMP/dCMP kinase: cmk.
- L-Alanine <=> L-Aspartate. L-Aspartate <=> L-Alanine + CO2 (R00397, EC 4.1.1.12). Catalysed by aspartate 4-decarboxylase: asdA.
- L-Alanine <=> D-Alanine (R00401, EC 5.1.1.1). Catalysed by alanine racemase: dadX (ACBO_07100), alr (ACBO_18780).
- (1R,6S)-1,6-Dihydroxycyclohexa-2,4-diene-1-carboxylate <=> Benzoate. Benzoate + NADPH + H+ + Oxygen <=> (1R,6S)-1,6-Dihydroxycyclohexa-2,4-diene-1-carboxylate + NADP+ (R05622, EC 1.14.12.10). Catalysed by benzoate/toluate 1,2-dioxygenase subunit alpha: benA; benzoate/toluate 1,2-dioxygenase subunit beta: benB; benzoate/toluate 1,2-dioxygenase reductase component: benC.
- 4-Guanidinobutanamide <=> 4-Guanidinobutanoate. 4-Guanidinobutanamide + H2O <=> 4-Guanidinobutanoate + Ammonia (R03180, EC 3.5.1.4). Catalysed by amidase: ACBO_15300, gatAX.
- Indole <=> L-Tryptophan. L-Serine + Indole <=> L-Tryptophan + H2O (R00674, EC 4.2.1.20). Catalysed by tryptophan synthase alpha chain: trpA; tryptophan synthase beta chain: trpB, trpB2.
- 3-Dehydroshikimate <=> Shikimate. Shikimate + PQQ <=> 3-Dehydroshikimate + PQQH2 (R02415, EC 1.1.5.8). Catalysed by quinate dehydrogenase (quinone): quiA (ACBO_10090), ACBO_10650.
- Pyridoxal phosphate <=> Pyridoxamine phosphate. Pyridoxamine phosphate + H2O + Oxygen <=> Pyridoxal phosphate + Ammonia + Hydrogen peroxide (R00277, EC 1.4.3.5). Catalysed by pyridoxamine 5'-phosphate oxidase: pdxH.
- D-Glucono-1,5-lactone <=> D-Glucose. D-Glucose + Ubiquinone <=> D-Glucono-1,5-lactone + Ubiquinol (R06620, EC 1.1.5.2). Catalysed by quinoprotein glucose dehydrogenase: gcd (ACBO_25230).
- O-Phospho-L-serine <=> L-Cysteine. O-Phospho-L-serine + Hydrogen sulfide <=> L-Cysteine + Orthophosphate (R07274, EC 2.5.1.47). Catalysed by cysteine synthase: cysK.
- Thymine <=> Thymidine. Thymidine + Orthophosphate <=> Thymine + 2-Deoxy-D-ribose 1-phosphate (R01570, EC 2.4.2.2). Catalysed by purine/pyrimidine-nucleoside phosphorylase: ACBO_02420.
- dTTP <=> dTMP. dTTP + H2O <=> dTMP + Diphosphate (R11323, EC 3.6.1.9, 3.6.1.-). Catalysed by nucleoside triphosphate diphosphatase: mazG; nucleoside triphosphate pyrophosphatase: ACBO_07900.
- Thymidine <=> dTMP. dTMP + H2O <=> Thymidine + Orthophosphate (R01569, EC 3.1.3.5). Catalysed by 5'/3'-nucleotidase: surE.
- 7,8-Diaminononanoate <=> 8-Amino-7-(carboxyamino)nonanoate. 7,8-Diaminononanoate + CO2 <=> 8-Amino-7-(carboxyamino)nonanoate (R12933, EC 6.3.3.3). Catalysed by dethiobiotin synthetase: bioD.
- 3-Hydroxypimeloyl-CoA <=> 3-Oxopimeloyl-CoA. 3-Hydroxypimeloyl-CoA + NAD+ <=> 3-Oxopimeloyl-CoA + NADH + H+ (R05305, EC 1.1.1.35). Catalysed by 3-hydroxyacyl-CoA dehydrogenase / enoyl-CoA hydratase / 3-hydroxybutyryl-CoA epimerase: ACBO_25290; 3-hydroxyacyl-CoA dehydrogenase / enoyl-CoA hydratase / 3-hydroxybutyryl-CoA epimerase / enoyl-CoA isomerase: fadB.
- 3-Oxopimeloyl-CoA <=> Glutaryl-CoA. 3-Oxopimeloyl-CoA + CoA <=> Glutaryl-CoA + Acetyl-CoA (R05586, EC 2.3.1.16). Catalysed by acetyl-CoA acyltransferase: fadA_2.
- Biotin <=> Biotinyl-5'-AMP. ATP + Biotin <=> Diphosphate + Biotinyl-5'-AMP (R01074, EC 6.3.4.15). Catalysed by BirA family transcriptional regulator, biotin operon repressor / biotin---[acetyl-CoA-carboxylase] ligase: birA (ACBO_06780).
- Biotinyl-5'-AMP <=> Holo-[carboxylase]. Biotinyl-5'-AMP + Apo-[carboxylase] <=> AMP + Holo-[carboxylase] (R05145, EC 6.3.4.15). Catalysed by BirA family transcriptional regulator, biotin operon repressor / biotin---[acetyl-CoA-carboxylase] ligase: birA.
- Urea <=> Urea-1-carboxylate. ATP + Urea + HCO3- <=> ADP + Orthophosphate + Urea-1-carboxylate (R00774, EC 6.3.4.6). Catalysed by urea/guanidine carboxylase: ACBO_16320.
- Urea-1-carboxylate <=> CO2. Urea-1-carboxylate + H2O <=> 2 CO2 + 2 Ammonia (R00005, EC 3.5.1.54). Catalysed by allophanate hydrolase: ACBO_16250.
- HCO3- <=> CO2. HCO3- + H+ <=> CO2 + H2O (R10092, EC 4.2.1.1). Catalysed by carbonic anhydrase: cynT (ACBO_23410).
- Tetrahydrobiopterin <=> 7,8-Dihydrobiopterin. Tetrahydrobiopterin + NADP+ <=> 7,8-Dihydrobiopterin + NADPH + H+ (R11765, EC 1.5.1.3). Catalysed by dihydrofolate reductase: folA_2.
- O-Acetyl-L-serine <=> S-Sulfo-L-cysteine. O-Acetyl-L-serine + Thiosulfate <=> S-Sulfo-L-cysteine + Acetate (R03132, EC 2.5.1.144). Catalysed by S-sulfo-L-cysteine synthase (O-acetyl-L-serine-dependent): cysM (ACBO_05260).
- Tyramine <=> 4-Hydroxyphenylacetaldehyde. Tyramine + H2O + Oxygen <=> 4-Hydroxyphenylacetaldehyde + Ammonia + Hydrogen peroxide (R02382, EC 1.4.3.21). Catalysed by primary-amine oxidase: tynA.
- L-2,4-Diaminobutanoate <=> 1,3-Diaminopropane. L-2,4-Diaminobutanoate <=> 1,3-Diaminopropane + CO2 (R07650, EC 4.1.1.86). Catalysed by L-2,4-diaminobutyrate decarboxylase: ddc (ACBO_20100).
- 1,3-Diaminopropane <=> 3-Aminopropanal. 1,3-Diaminopropane + Oxygen + H2O <=> 3-Aminopropanal + Ammonia + Hydrogen peroxide (R03139, EC 1.4.3.21). Catalysed by primary-amine oxidase: tynA.
- Galactosylceramide <=> Sulfatide. Sulfatide + H2O <=> Galactosylceramide + Sulfate (R04856, EC 3.1.6.1). Catalysed by arylsulfatase: atsA (ACBO_20960).
- Reduced FMN <=> FMN. Reduced FMN + NADP+ <=> FMN + NADPH + H+ (R05706, EC 1.5.1.38). Catalysed by FMN reductase: msuE.
- 2-Hydroxyhepta-2,4-dienedioate <=> 2,4-Dihydroxyhept-2-enedioate. 2-Hydroxyhepta-2,4-dienedioate + H2O <=> 2,4-Dihydroxyhept-2-enedioate (R06897, EC 4.2.1.-). Catalysed by 2-oxo-hept-3-ene-1,7-dioate hydratase: hpcG (ACBO_11690).
